Cardiolipin Biosynthesis CL(13:0/14:0/a-15:0/18:2(9Z,11Z)) (SMP0303674)

Organism: Mus musculus
Category: Metabolite Pathway / Metabolic

Summary
Cardiolipin (CL) is an important component of the inner mitochondrial membrane where it constitutes about 20% of the total lipid composition. It is essential for the optimal function of numerous enzymes that are involved in mitochondrial energy metabolism (Wikipedia). Cardiolipin biosynthesis occurs mainly in the mitochondria, but there also exists an alternative synthesis route for CDP-diacylglycerol that takes place in the endoplasmic reticulum. This second route may supplement this pathway. All membrane-localized enzymes are coloured dark green in the image. First, dihydroxyacetone phosphate (or glycerone phosphate) from glycolysis is used by the cytosolic enzyme glycerol-3-phosphate dehydrogenase [NAD(+)] to synthesize sn-glycerol 3-phosphate. Second, the mitochondrial outer membrane enzyme glycerol-3-phosphate acyltransferase esterifies an acyl-group to the sn-1 position of sn-glycerol 3-phosphate to form 1-acyl-sn-glycerol 3-phosphate (lysophosphatidic acid or LPA). Third, the enzyme 1-acyl-sn-glycerol-3-phosphate acyltransferase converts LPA into phosphatidic acid (PA or 1,2-diacyl-sn-glycerol 3-phosphate) by esterifying an acyl-group to the sn-2 position of the glycerol backbone. PA is then transferred to the inner mitochondrial membrane to continue cardiolipin synthesis. Fourth, magnesium-dependent phosphatidate cytidylyltransferase catalyzes the conversion of PA into CDP-diacylglycerol. Fifth, CDP-diacylglycerol--glycerol-3-phosphate 3-phosphatidyltransferase synthesizes phosphatidylglycerophosphate (PGP). Sixth, phosphatidylglycerophosphatase and protein-tyrosine phosphatase dephosphorylates PGP to form phosphatidylglycerol (PG). Last, cardiolipin synthase catalyzes the synthesis of cardiolipin by transferring a phosphatidyl group from a second CDP-diacylglycerol to PG. It requires a divalent metal cation cofactor.

Proteins
Glycerol-3-phosphate dehydrogenase [NAD(+)], cytoplasmic (Gpd1, P13707); Glycerol-3-phosphate dehydrogenase [NAD(+)], cytoplasmic (Gpd1, Q5DTS5); 1-Acyl-sn-glycerol-3-phosphate acyltransferase epsilon (Agpat5, Q9D1E8); 1-acyl-sn-glycerol-3-phosphate acyltransferase epsilon (Agpat5, Q8CGN6); Phosphatidate cytidylyltransferase 2 (Cds2, Q99L43); Phosphatidate cytidylyltransferase 2 (Cds2, Q6NSU1); CDP-diacylglycerol--glycerol-3-phosphate 3-phosphatidyltransferase, mitochondrial (Pgs1, Q8BHF7); CDP-diacylglycerol--glycerol-3-phosphate 3-phosphatidyltransferase, mitochondrial (Pgs1, Q8R4R7); Phosphatidylglycerophosphatase and protein-tyrosine phosphatase 1 (Ptpmt1, Q66GT5); Phosphatidylglycerophosphatase and protein-tyrosine phosphatase 1 (Ptpmt1, Q9D622); Glycerol-3-phosphate acyltransferase; Cardiolipin synthase

Genes in the diagram
Gpam, Crls1

Metabolites
CDP-DG(a-15:0/18:2(9Z,11Z)); Coenzyme A; Cytidine monophosphate; Cytidine triphosphate; Dihydroxyacetone phosphate; Glycerol 3-phosphate; Hydrogen Ion; NAD; NADH; PG(16:0/16:0); Phosphate; Pyrophosphate; Tetradecanoyl-CoA ; Tridecanoyl-CoA; Water

Reactions among these elements
1. Dihydroxyacetone phosphate + NADH => Glycerol 3-phosphate + NAD; enzyme: Glycerol-3-phosphate dehydrogenase [NAD(+)], cytoplasmic (Gpd1)

References
PMID 3027100, PMID 3755721, PMID 3015943, PMID 1721057, PMID 16682971, PMID 16141072